# Cardiolipin Biosynthesis CL(i-13:0/18:2(9Z,11Z)/i-13:0/a-21:0)[rac] (SMP0407597)

Organism: Mus musculus
Category: Metabolite Pathway / Metabolic

## Summary
Cardiolipin (CL) is an important component of the inner mitochondrial membrane where it constitutes about 20% of the total lipid composition. It is essential for the optimal function of numerous enzymes that are involved in mitochondrial energy metabolism (Wikipedia). Cardiolipin biosynthesis occurs mainly in the mitochondria, but there also exists an alternative synthesis route for CDP-diacylglycerol that takes place in the endoplasmic reticulum. This second route may supplement this pathway. All membrane-localized enzymes are coloured dark green in the image. First, dihydroxyacetone phosphate (or glycerone phosphate) from glycolysis is used by the cytosolic enzyme glycerol-3-phosphate dehydrogenase [NAD(+)] to synthesize sn-glycerol 3-phosphate. Second, the mitochondrial outer membrane enzyme glycerol-3-phosphate acyltransferase esterifies an acyl-group to the sn-1 position of sn-glycerol 3-phosphate to form 1-acyl-sn-glycerol 3-phosphate (lysophosphatidic acid or LPA). Third, the enzyme 1-acyl-sn-glycerol-3-phosphate acyltransferase converts LPA into phosphatidic acid (PA or 1,2-diacyl-sn-glycerol 3-phosphate) by esterifying an acyl-group to the sn-2 position of the glycerol backbone. PA is then transferred to the inner mitochondrial membrane to continue cardiolipin synthesis. Fourth, magnesium-dependent phosphatidate cytidylyltransferase catalyzes the conversion of PA into CDP-diacylglycerol. Fifth, CDP-diacylglycerol--glycerol-3-phosphate 3-phosphatidyltransferase synthesizes phosphatidylglycerophosphate (PGP). Sixth, phosphatidylglycerophosphatase and protein-tyrosine phosphatase dephosphorylates PGP to form phosphatidylglycerol (PG). Last, cardiolipin synthase catalyzes the synthesis of cardiolipin by transferring a phosphatidyl group from a second CDP-diacylglycerol to PG. It requires a divalent metal cation cofactor.

## Proteins
Glycerol-3-phosphate dehydrogenase [NAD(+)], cytoplasmic (Gpd1, P13707); Glycerol-3-phosphate dehydrogenase [NAD(+)], cytoplasmic (Gpd1, Q5DTS5); 1-Acyl-sn-glycerol-3-phosphate acyltransferase epsilon (Agpat5, Q9D1E8); 1-acyl-sn-glycerol-3-phosphate acyltransferase epsilon (Agpat5, Q8CGN6); Phosphatidate cytidylyltransferase 2 (Cds2, Q99L43); Phosphatidate cytidylyltransferase 2 (Cds2, Q6NSU1); CDP-diacylglycerol--glycerol-3-phosphate 3-phosphatidyltransferase, mitochondrial (Pgs1, Q8BHF7); CDP-diacylglycerol--glycerol-3-phosphate 3-phosphatidyltransferase, mitochondrial (Pgs1, Q8R4R7); Phosphatidylglycerophosphatase and protein-tyrosine phosphatase 1 (Ptpmt1, Q66GT5); Phosphatidylglycerophosphatase and protein-tyrosine phosphatase 1 (Ptpmt1, Q9D622); Glycerol-3-phosphate acyltransferase; Cardiolipin synthase

## Genes in the diagram
Gpam, Crls1

## Metabolites
(9Z,11Z)-Octadecadienoyl-CoA; CDP-DG(i-13:0/18:2(9Z,11Z)); CDP-DG(i-13:0/a-21:0); Coenzyme A; Cytidine monophosphate; Cytidine triphosphate; Dihydroxyacetone phosphate; Glycerol 3-phosphate; Hydrogen Ion; Isotridecanoyl-CoA; LysoPA(i-13:0/0:0); NAD; NADH; PA(i-13:0/18:2(9Z,11Z)); PG(16:0/16:0); PGP(i-13:0/18:2(9Z,11Z)); Phosphate; Pyrophosphate; Water

## Reactions among these elements
1. Dihydroxyacetone phosphate + NADH => Glycerol 3-phosphate + NAD; enzyme: Glycerol-3-phosphate dehydrogenase [NAD(+)], cytoplasmic (Gpd1)
2. Isotridecanoyl-CoA + Glycerol 3-phosphate => Coenzyme A + LysoPA(i-13:0/0:0); enzyme: Glycerol-3-phosphate acyltransferase
3. LysoPA(i-13:0/0:0) + (9Z,11Z)-Octadecadienoyl-CoA => PA(i-13:0/18:2(9Z,11Z)) + Coenzyme A; enzyme: 1-Acyl-sn-glycerol-3-phosphate acyltransferase epsilon
4. Cytidine triphosphate + PA(i-13:0/18:2(9Z,11Z)) => Pyrophosphate + CDP-DG(i-13:0/18:2(9Z,11Z)); enzyme: Phosphatidate cytidylyltransferase 2
5. CDP-DG(i-13:0/18:2(9Z,11Z)) + Glycerol 3-phosphate => PGP(i-13:0/18:2(9Z,11Z)) + Cytidine monophosphate; enzyme: CDP-diacylglycerol--glycerol-3-phosphate 3-phosphatidyltransferase, mitochondrial

## References
PMID 3027100, PMID 3755721, PMID 3015943, PMID 1721057, PMID 16682971, PMID 16141072